Organism: Homo sapiens
Category: Metabolite Pathway / Metabolic

Steps:
1. NADH + Dihydroxyacetone phosphate + Hydrogen Ion => NAD + Glycerol 3-phosphate; enzyme: Glycerol-3-phosphate dehydrogenase [NAD(+)], cytoplasmic (GPD1)
2. Isodocosanoyl-CoA + Glycerol 3-phosphate => Coenzyme A + LPA(i-22:0/0:0); enzyme: Glycerol-3-phosphate acyltransferase 1, mitochondrial (GPAM)
3. Heptadecanoyl-CoA + LPA(i-22:0/0:0) => Coenzyme A + PA(i-22:0/17:0); enzyme: 1-acyl-sn-glycerol-3-phosphate acyltransferase alpha (AGPAT1)
4. Water + PA(i-22:0/17:0) => DG(i-22:0/17:0/0:0) + Phosphate; enzyme: Phosphatidate phosphatase LPIN1 (LPIN1)
5. DG(i-22:0/17:0/0:0) + Isotridecanoyl-CoA => TG(i-22:0/17:0/i-13:0) + Coenzyme A; enzyme: Diacylglycerol O-acyltransferase 1 (DGAT1)

Linked pathways:
Glycolysis via Dihydroxyacetone phosphate

Proteins:
Glycerol-3-phosphate acyltransferase 1, mitochondrial (GPAM, Q9HCL2); Glycerol-3-phosphate dehydrogenase [NAD(+)], cytoplasmic (GPD1, P21695); 1-acyl-sn-glycerol-3-phosphate acyltransferase alpha (AGPAT1, Q99943); Diacylglycerol O-acyltransferase 1 (DGAT1, O75907); Phosphatidate phosphatase LPIN1 (LPIN1, Q14693)

Metabolites:
Coenzyme A; DG(i-22:0/17:0/0:0); Dihydroxyacetone phosphate; Glycerol 3-phosphate; Heptadecanoyl-CoA; Hydrogen Ion; Isodocosanoyl-CoA; Isotridecanoyl-CoA; LPA(i-22:0/0:0); NAD; NADH; PA(i-22:0/17:0); Phosphate; TG(i-22:0/17:0/i-13:0); Water

Description:
A triglyceride (TG, triacylglycerol, TAG, or triacylglyceride) is an ester derived from glycerol and three fatty acids. Triglycerides are the main constituents of body fat in humans and other animals, as well as vegetable fat. They are also present in the blood to enable the bidirectional transference of adipose fat and blood glucose from the liver, and are a major component of human skin oils. (Wikipedia) De novo biosynthesis of triglycerides is also known as the phosphatidic acid pathway, and it is mainly associated with the liver and adipose tissue. All membrane-localized enzymes are coloured dark green in the image. First, dihydroxyacetone phosphate (or glycerone phosphate) from glycolysis is used by the cytosolic enzyme glycerol-3-phosphate dehydrogenase [NAD(+)] to synthesize sn-glycerol 3-phosphate. Second, the mitochondrial outer membrane enzyme glycerol-3-phosphate acyltransferase esterifies an acyl-group to the sn-1 position of sn-glycerol 3-phosphate to form 1-acyl-sn-glycerol 3-phosphate (lysophosphatidic acid or LPA). The next three steps are localized to the endoplasmic reticulum membrane. The enzyme 1-acyl-sn-glycerol-3-phosphate acyltransferase converts LPA into phosphatidic acid (1,2-diacyl-sn-glycerol 3-phosphate) by esterifying an acyl-group to the sn-2 position of the glycerol backbone. Next, magnesium-dependent phosphatidate phosphatase catalyzes the conversion of phosphatidic acid into diacylglycerol. Last, the enzyme diacylglycerol O-acyltransferase synthesizes triacylglycerol from diacylglycerol and a fatty acyl-CoA.

References:
PMID 18238778, PMID 21873652, PMID 16214399, PMID 8944226, PMID 24549054, PMID 7772607, PMID 14702039, PMID 17974005

Pathway: De Novo Triacylglycerol Biosynthesis TG(i-22:0/17:0/i-13:0) (SMP0041772, PW042676)